tarmod4 (hongzhonglu/AlphaGEM): Fructose and mannose metabolism
Organism: Saccharomyces cerevisiae S288C
11 reactions and 23 genes.

- D-glucitol + NAD -> D-fructose + H+ + NADH in the cytosol. D-sorbitol dehydrogenase (D-fructose producing) (EC 1.1.1.14), encoded by Q9P6I8 or O74540 or O94564 or O42909 or O74822 or Q9P7F4 or P36624 or Q9C0Y6 or Q10488 or P78870 or P00332 or O74489. KEGG R00875; MetaNetX MNXR104283.
- L-glucitol + NAD -> H+ + L-sorbose + NADH in the cytosol. L-sorbitol dehydrogenase (L-sorbose-producing) (EC 1.1.1.14), encoded by Q9P6I8 or O74540 or O94564 or O42909 or O74822 or Q9P7F4 or P36624 or Q9C0Y6 or Q10488 or P78870 or P00332 or O74489. MetaNetX MNXR104284.
- D-mannose 1-phosphate + GTP + H+ -> diphosphate + GDP-alpha-D-mannose in the cytosol. mannose-1-phosphate guanylyltransferase (EC 2.7.7.13), encoded by O74484 or O60064. KEGG R00885; MetaNetX MNXR101375.
- D-mannose 1-phosphate <-> D-mannose 6-phosphate in the cytosol. phosphomannomutase (EC 5.4.2.8), encoded by Q9UTA6 or O94314 or Q9UTJ2. KEGG R01818; MetaNetX MNXR101729.
- D-mannose 6-phosphate <-> D-fructose 6-phosphate in the cytosol. mannose-6-phosphate isomerase (EC 5.3.1.8), encoded by O43014. KEGG R00772; MetaNetX MNXR106679. alternative MetaNetX ID MNXR124423 (PR #220)
- ATP + D-fructose 6-phosphate -> ADP + beta-D-fructose 2,6-bisphosphate + H+ in the cytosol. 6-phosphofructo-2-kinase (EC 2.7.1.105), encoded by Q9UTE1 or Q8TFH0. MetaNetX MNXR124534.
- beta-D-fructose 2,6-bisphosphate + H2O -> D-fructose 6-phosphate + phosphate in the cytosol. fructose-2,6-bisphosphate 2-phosphatase (EC 3.1.3.46), encoded by Q9UTK9 or Q9URZ7. KEGG R00763; MetaNetX MNXR106671.
- ATP + D-fructose 1-phosphate -> ADP + D-fructose 1,6-bisphosphate + H+ in the cytosol. fructose-1-phosphate kinase, no gene assigned.
- H2O + 2-O-(6-phospho-alpha-D-mannosyl)-D-glycerate -> D-mannose 6-phosphate + D-Glycerate in the vacuole. 2-O-(6-phospho-alpha-D-mannosyl)-D-glycerate 6-phosphomannohydrolase (EC 3.2.1.24), encoded by Q9UT61. KEGG R09645; MetaNetX MNXR101397. added after new annotation (PR #142) | KEGG ID curated (PR #220)
- H2O + alpha-D-mannoside -> alpha-D-mannopyranose + non glycosylated sugar acceptor in the vacuole. Alpha-mannosidase (EC 3.2.1.24) (Alpha-D-mannoside mannohydrolase), encoded by Q9UT61. added after new annotation (PR #142)
- ATP + beta-D-Fructose 6-phosphate -> ADP + beta-D-fructose 2,6-bisphosphate + H+ in the cytosol. ATP:D-fructose-6-phosphate 2-phosphotransferase (EC 2.7.1.105, 3.1.3.46), encoded by Q9UTK9. KEGG R02732; MetaNetX MNXR102508. added after new annotation (PR #142)

Genes: Q9UTE1, Q8TFH0, Q9P6I8, O74540, O94564, O42909, O74822, Q9P7F4, P36624, Q9C0Y6, Q10488, P78870, P00332, O74489, Q9UTK9, Q9URZ7, O74484, O60064, O43014, Q9UTA6, O94314, Q9UTJ2, Q9UT61